finalNodulatedPlant_amide (diCenzo-Lab/011_2023_Soybean_FBA): genome-scale metabolic model of an organism or community that the file does not name
File finalNodulatedPlant_amide.mat in the GitHub repository diCenzo-Lab/011_2023_Soybean_FBA.

The model has 2135 reactions, 1786 metabolites and 5279 genes. Metabolites by compartment: cytosol 915, compartment p 498, mitochondrion 187, compartment x 102, extracellular space 84.
The model file names no subsystems; reactions are grouped by the subsystem or pathway that their identifiers have in BiGG, VMH, KEGG or MetaCyc, so a group may be only a fragment of its pathway.

Subsystems (reactions, genes):
- Reactions with no subsystem: 1374, 5135
- Transport: 654, 28
- Exchange and demand reactions: 13, 0
- bja00860: 8, 7
- bja00750: 8, 4
- bja00630: 7, 5
- bja00230: 7, 4
- bja00710: 6, 5
- bja00680: 5, 5
- bja00920: 5, 5
- bja00020: 5, 10
- bja00190: 5, 20
- bja00480: 5, 5
- bja00010: 4, 8
- bja00030: 3, 2
- bja00260: 3, 2
- bja00650: 2, 2
- bja00620: 2, 1
- bja00250: 2, 2
- bja00030 bja00051: 2, 2
- bja00640: 2, 3
- bja00910: 2, 32
- bja00072 bja00280 bja00310 bja00380 bja00620 bja00630 bja00640 bja00650: 1, 2
- bja00270: 1, 1
- bja00630 bja00680: 1, 1
- bja00620 bja00630 bja00680 bja00710: 1, 1
- bja00720: 1, 1
- bja00030 bja00500 bja00520: 1, 1
- bja00230 bja00620 bja00710: 1, 1
- bja00040 bja00710: 1, 1
- bja00780: 1, 0
- bja00051  bja00710: 1, 1
- bja00240: 1, 1

Biomass reaction Leave R BiomassShoot: 51.02 Leave_4-AMINO-BUTYRATE [cytosol] + 47.1185 Leave_5-OXOPROLINE [cytosol] + 236.604 Leave_ALPHA-D-GALACTOSE [cytosol] + 3.08008 Leave_ATP [cytosol] + 425.763 Leave_BETA-D-FRUCTOSE [cytosol] + 1260.91 Leave_CELLULOSE [cytosol] + 3.69333 Leave_CHLOROPHYLL-A [compartment p] + 1.9835 Leave_CHLOROPHYLL-B [compartment p] + 30.4641 Leave_CIT [cytosol] + 299.402 Leave_CONIFERYL-ALCOHOL [cytosol] + 28.2815 Leave_COUMARYL-ALCOHOL [cytosol] + 308.719 Leave_CPD-12513 [cytosol] + 22.6446 Leave_CPD-13118 [cytosol] + 3.08008 Leave_CTP [cytosol] + 68.9428 Leave_CYS [cytosol] + 56.2047 Leave_Charged-ALA-tRNAs [cytosol] + 1.42096 Leave_Charged-ASN-tRNAs [cytosol] + 47.4732 Leave_Charged-ASP-tRNAs [cytosol] + 3.72157 Leave_Charged-CYS-tRNAs [cytosol] + 338.039 Leave_Charged-GLN-tRNAs [cytosol] + 41.4302 Leave_Charged-GLT-tRNAs [cytosol] + 56.5628 Leave_Charged-GLY-tRNAs [cytosol] + 27.4 Leave_Charged-ILE-tRNAs [cytosol] + 42.7414 Leave_Charged-LEU-tRNAs [cytosol] + 218.859 Leave_Charged-LYS-tRNAs [cytosol] + 16.3076 Leave_Charged-MET-tRNAs [cytosol] + 27.8861 Leave_Charged-PHE-tRNAs [cytosol] + 39.0981 Leave_Charged-PRO-tRNAs [cytosol] + 40.6113 Leave_Charged-SER-tRNAs [cytosol] + 41.3695 Leave_Charged-THR-tRNAs [cytosol] + 0.269929 Leave_Charged-TRP-tRNAs [cytosol] + 27.7579 Leave_Charged-TYR-tRNAs [cytosol] + 38.8247 Leave_Charged-VAL-tRNAs [cytosol] + 7.67867 Leave_DATP [cytosol] + 4.70628 Leave_DCTP [cytosol] + 4.70628 Leave_DGTP [cytosol] + 142.241 Leave_FUM [cytosol] + 81.6171 Leave_GDP-L-GALACTOSE [cytosol] + 71.1853 Leave_GDP-MANNOSE [cytosol] + 40.766 Leave_GLC [cytosol] + 87.4952 Leave_GLT [cytosol] + 11.4583 Leave_GLY [cytosol] + 3.08008 Leave_GTP [cytosol] + 8.02366 Leave_ILE [cytosol] + 123.136 Leave_L-ALPHA-ALANINE [cytosol] + 63.2835 Leave_L-ASPARTATE [cytosol] + 36.76 Leave_LEU [cytosol] + 38.6362 Leave LINOLEIC ACID [cytosol] + 3.45787 Leave_LYS [cytosol] + 70.4515 Leave_MAL [cytosol] + 11.2887 Leave_MET [cytosol] + 27.602 Leave_MYO-INOSITOL [cytosol] + 55.4976 Leave_OLEATE-CPD [cytosol] + 29.7015 Leave_PALMITATE [cytosol] + 7.00907 Leave_PHE [cytosol] + 14.68 Leave_PRO [cytosol] + 20.3671 Leave_PUTRESCINE [cytosol] + 105.998 Leave_RIBOSE-5P [cytosol] + 46.1657 Leave_SER [cytosol] + 38.8274 Leave_SINAPYL-ALCOHOL [cytosol] + 69.3828 Leave_STARCH [compartment p] + 50.4347 Leave STEARIC ACID [cytosol] + 3.95329 Leave_SUCROSE [cytosol] + 6.47827 Leave_SUC [cytosol] + 42.0783 Leave_THR [cytosol] + 7.67867 Leave_TTP [cytosol] + 30.9939 Leave_TYR [cytosol] + 852.293 Leave_UDP-D-XYLOSE [cytosol] + 23.1869 Leave_UDP-GLUCOSE [cytosol] + 44.2432 Leave_UDP-L-RHAMNOSE [cytosol] + 3.08008 Leave_UTP [cytosol] + 10.1292 Leave_VAL [cytosol] + 2506.96 Leave_WATER [cytosol] => 56.2047 Leave_ALA-tRNAs [cytosol] + 1.42096 Leave_ASN-tRNAs [cytosol] + 47.4732 Leave_ASP-tRNAs [cytosol] + Leave_BiomassShoot [cytosol] + 3.72157 Leave_CYS-tRNAs [cytosol] + 152.802 Leave_GDP [cytosol] + 338.039 Leave_GLN-tRNAs [cytosol] + 41.4302 Leave_GLT-tRNAs [cytosol] + 56.5628 Leave_GLY-tRNAs [cytosol] + 27.4 Leave_ILE-tRNAs [cytosol] + 42.7414 Leave_LEU-tRNAs [cytosol] + 218.859 Leave_LYS-tRNAs [cytosol] + 16.3076 Leave_MET-tRNAs [cytosol] + 27.8861 Leave_PHE-tRNAs [cytosol] + 37.0902 Leave_PPI [cytosol] + 39.0981 Leave_PRO-tRNAs [cytosol] + 539.077 Leave_PROTON [cytosol] + 40.6113 Leave_SER-tRNAs [cytosol] + 41.3695 Leave_THR-tRNAs [cytosol] + 0.269929 Leave_TRP-tRNAs [cytosol] + 27.7579 Leave_TYR-tRNAs [cytosol] + 919.723 Leave_UDP [cytosol] + 38.8247 Leave_VAL-tRNAs [cytosol]

Biomass reaction Root R BiomassRoot: 51.9526 Root_4-AMINO-BUTYRATE + 38.0022 Root_5-OXOPROLINE + 102.342 Root_ALPHA-D-GALACTOSE + 1.89973 Root_ATP + 681.77 Root_BETA-D-FRUCTOSE + 1492.16 Root_CELLULOSE + 25.756 Root_CIT + 354.311 Root_CONIFERYL-ALCOHOL + 33.4682 Root_COUMARYL-ALCOHOL + 41.7734 Root_CYS + 48.6961 Root_Charged-ALA-tRNAs + 0.243643 Root_Charged-ASN-tRNAs + 36.5117 Root_Charged-ASP-tRNAs + 1.88307 Root_Charged-CYS-tRNAs + 25.4945 Root_Charged-GLN-tRNAs + 28.3815 Root_Charged-GLT-tRNAs + 47.9047 Root_Charged-GLY-tRNAs + 26.9478 Root_Charged-ILE-tRNAs + 36.2519 Root_Charged-LEU-tRNAs + 120.018 Root_Charged-LYS-tRNAs + 10.92 Root_Charged-MET-tRNAs + 23.9382 Root_Charged-PHE-tRNAs + 36.7461 Root_Charged-PRO-tRNAs + 35.0128 Root_Charged-SER-tRNAs + 29.8354 Root_Charged-THR-tRNAs + 0.188491 Root_Charged-TRP-tRNAs + 16.0322 Root_Charged-TYR-tRNAs + 37.0417 Root_Charged-VAL-tRNAs + 10.2585 Root_DATP + 6.28749 Root_DCTP + 6.28749 Root_DGTP + 75.8243 Root_FUM + 224.364 Root_GDP-L-GALACTOSE + 60.3337 Root_GDP-MANNOSE + 36.5521 Root_GLC + 82.6808 Root_GLT + 6.15095 Root_GLY + 1.89973 Root_GTP + 8.06783 Root_ILE + 142.759 Root_L-ALPHA-ALANINE + 45.6342 Root_L-ASPARTATE + 20.3366 Root_LEU + 18.2 Root LINOLEIC ACID + 6.71812 Root_LYS + 120.057 Root_MAL + 3.45466 Root_MET + 29.7473 Root_MYO-INOSITOL + 29.7473 Root_OLEATE-CPD + 24.8148 Root_PALMITATE + 3.976 Root_PHE + 9.98991 Root_PRO + 73.1291 Root_PUTRESCINE + 152.149 Root_RIBOSE-5P + 50.4591 Root_SER + 45.9482 Root_SINAPYL-ALCOHOL + 30.3845 Root STEARIC ACID + 4.43973 Root_SUCROSE + 5.95322 Root_SUC + 40.5179 Root_THR + 10.2585 Root_TTP + 21.3099 Root_TYR + 1066.36 Root_UDP-D-XYLOSE + 23.6161 Root_UDP-GLUCOSE + 250.408 Root_UDP-L-RHAMNOSE + 1.89973 Root_UTP + 12.4967 Root_VAL + 2227.82 Root_WATER => 48.6961 Root_ALA-tRNAs + 0.243643 Root_ASN-tRNAs + 36.5117 Root_ASP-tRNAs + Root_BiomassRoot + 0.899732 Root_CTP + 1.88307 Root_CYS-tRNAs + 284.697 Root_GDP + 25.4945 Root_GLN-tRNAs + 28.3815 Root_GLT-tRNAs + 47.9047 Root_GLY-tRNAs + 26.9478 Root_ILE-tRNAs + 36.2519 Root_LEU-tRNAs + 120.018 Root_LYS-tRNAs + 10.92 Root_MET-tRNAs + 23.9382 Root_PHE-tRNAs + 40.691 Root_PPI + 36.7461 Root_PRO-tRNAs + 1009.88 Root_PROTON + 35.0128 Root_SER-tRNAs + 29.8354 Root_THR-tRNAs + 0.188491 Root_TRP-tRNAs + 16.0322 Root_TYR-tRNAs + 1340.38 Root_UDP + 37.0417 Root_VAL-tRNAs